Drug metabolism in Homo sapiens (part 2 of 4)
Subsystem of blankName (saracardoso/Metabolic_Models), a genome-scale metabolic model of Homo sapiens. It holds 572 reactions and 55 genes.

145. 3HSMVitr
   3'-hydroxy-simvastatin-lactone form [endoplasmic reticulum] → 3'-hydroxy-simvastatin-lactone form [cytosol] Closed in the default model.

146. conversion of 3-hydroxy simvastatin lactone to acid form, EC 3.1.1.2
   H2O + 3'-hydroxy-simvastatin-lactone form → H+ + 3'-hydroxy-simvastatin-acid form  (cytosol)
   Genes: PON3
   Evidence: PMID 1976071, 9321523 Closed in the default model.

147. efflux of 3-hydroxy-simvastatin-acid form into bile
   ATP [cytosol] + H2O [cytosol] + 3'-hydroxy-simvastatin-acid form [cytosol] → ADP [cytosol] + H+ [cytosol] + Pi [cytosol] + 3'-hydroxy-simvastatin-acid form [extracellular] Closed in the default model.

148. 6HSMVitr
   6'-beta-hydroxy simvastatin lactone [endoplasmic reticulum] → 6'-beta-hydroxy simvastatin lactone [cytosol] Closed in the default model.

149. conversion of 6-beta-hydroxy simvastatin lactone to acid form, EC 3.1.1.2
   H2O + 6'-beta-hydroxy simvastatin lactone → H+ + 6'-beta-hydroxy simvastatin acid  (cytosol)
   Genes: PON3
   Evidence: PMID 1976071, 9321523 Closed in the default model.

150. efflux of 6-beta-hydroxy simvastatin acid into bile
   ATP [cytosol] + H2O [cytosol] + 6'-beta-hydroxy simvastatin acid [cytosol] → ADP [cytosol] + H+ [cytosol] + Pi [cytosol] + 6'-beta-hydroxy simvastatin acid [extracellular] Closed in the default model.

151. oxidation of simvastatin to 6-exomethylene lactone form, EC 1.14.13.-, 1.14.14.1
   H+ + NADPH + O2 + simvastatin lactone form → 2 H2O + NADP+ + 6'-exomethylene-simvastatin-lactone form  (endoplasmic reticulum)
   Genes: CYP2D6 or CYP3A5 or CYP2C8 or CYP3A4
   Evidence: PMID 9321523, 9804052, 1976071, 1971563, 15998357, 9217719, 16388406 Closed in the default model.

152. oxidation of 6-exomethylene simvastatin to 6-beta-hydroxy carboxy simvastatin lactone form, EC 1.14.13.-, 1.14.14.1
   NADPH + 2 O2 + 6'-exomethylene-simvastatin-lactone form → H2O2 + NADP+ + 6'-beta-carboxy-simvastatin-lactone form  (endoplasmic reticulum)
   Genes: CYP2D6 or CYP3A5 or CYP2C8 or CYP3A4
   Evidence: PMID 9321523, 9804052, 1976071, 1971563, 15998357, 9217719, 16388406 Closed in the default model.

153. oxidation of 6-exomethylene simvastatin to 6-beta-hydroxy methyl simvastatin, EC 1.14.13.-, 1.14.14.1
   H+ + H2O + NADPH + O2 + 6'-exomethylene-simvastatin-lactone form → H2O2 + NADP+ + 6'-beta-hydroxy-methyl-simvastatin-lactone form  (endoplasmic reticulum)
   Genes: CYP2D6 or CYP3A5 or CYP2C8 or CYP3A4
   Evidence: PMID 9321523, 9804052, 1976071, 1971563, 15998357, 9217719, 16388406 Closed in the default model.

154. SMVACIDitr
   simvastatin dihydroxy acid form [cytosol] → simvastatin dihydroxy acid form [endoplasmic reticulum] Closed in the default model.

155. glucuronidation of the open acid form of simvastatin, EC 2.4.1.17
   UDP-glucuronate + simvastatin dihydroxy acid form → UDP + simvastatin-acyl-glucuronide  (endoplasmic reticulum)
   Genes: UGT1A1 or UGT1A3
   Evidence: PMID 11950779 Closed in the default model.

156. beta-glucuronidation of simvastatin-acyl-glucuronide to simvastatin dihydroxy acid form, EC 3.2.1.31
   H2O + simvastatin-acyl-glucuronide → glucuronate + H+ + simvastatin dihydroxy acid form  (endoplasmic reticulum)
   Genes: GUSB
   Evidence: PMID 11950779 Closed in the default model.

157. spontaneous conversion of glucuronide to lactone form of simvastatin
   simvastatin-acyl-glucuronide → glucuronate + simvastatin lactone form  (endoplasmic reticulum)
   Evidence: PMID 11950779 Closed in the default model.

158. isomerization of pravastatin to 3-alpha-iso-pravastatin in hepatocytes
   pravastatin → 3-alpha-iso-pravastatin  (cytosol)
   Evidence: PMID 9929499, 1680649, 11192473, 9804052 Closed in the default model.

159. efflux of 3-alpha-iso-pravastatin into bile
   ATP [cytosol] + H2O [cytosol] + 3-alpha-iso-pravastatin [cytosol] → ADP [cytosol] + H+ [cytosol] + Pi [cytosol] + 3-alpha-iso-pravastatin [extracellular]
   Genes: ABCC2 or ABCB11 or ABCG2
   Evidence: PMID 16714062, 17177112 Closed in the default model.

160. uptake of 3-alpha-iso-pravastatin by hepatocytes
   HCO3- [cytosol] + 3-alpha-iso-pravastatin [extracellular] → HCO3- [extracellular] + 3-alpha-iso-pravastatin [cytosol]
   Genes: SLCO1B1 or SLCO2B1
   Evidence: PMID 17177112 Closed in the default model.

161. 3-alpha-iso-pravastatin exit into portal blood
   3-alpha-iso-pravastatin [cytosol] → 3-alpha-iso-pravastatin [extracellular]
   Evidence: PMID 11192473 Closed in the default model.

162. isomerization of pravastatin to 6-epi-pravastatin in hepatocytes
   pravastatin → 6-epipravastatin  (cytosol)
   Evidence: PMID 9929499, 1680649, 11192473, 9804052 Closed in the default model.

163. efflux of 6-epipravastatin into bile
   ATP [cytosol] + H2O [cytosol] + 6-epipravastatin [cytosol] → ADP [cytosol] + H+ [cytosol] + Pi [cytosol] + 6-epipravastatin [extracellular]
   Genes: ABCC2 or ABCB11 or ABCG2
   Evidence: PMID 16714062, 17177112 Closed in the default model.

164. uptake of 6-epi-pravastatin by hepatocytes
   HCO3- [cytosol] + 6-epipravastatin [extracellular] → HCO3- [extracellular] + 6-epipravastatin [cytosol]
   Genes: SLCO1B1 or SLCO2B1
   Evidence: PMID 17177112 Closed in the default model.

165. 6-epi-pravastatin exit into portal blood
   6-epipravastatin [cytosol] → 6-epipravastatin [extracellular]
   Evidence: PMID 11192473 Closed in the default model.

166. pravastatin efflux into lumen for excretion into feces
   ATP [cytosol] + H2O [cytosol] + pravastatin [cytosol] → ADP [cytosol] + H+ [cytosol] + Pi [cytosol] + pravastatin [extracellular]
   Genes: ABCC2 or ABCG2
   Evidence: PMID 17177112 Closed in the default model.

167. uptake of pravastatin by enterocytes via proton coupled mechanism
   H+ [extracellular] + pravastatin [extracellular] → H+ [cytosol] + pravastatin [cytosol]
   Evidence: PMID 11192473, 1680649, 11192473 Closed in the default model.

168. pravastatin exit into portal blood
   pravastatin [cytosol] → pravastatin [extracellular]
   Evidence: PMID 11192473 Closed in the default model.

169. PVSitr
   pravastatin [cytosol] ⇌ pravastatin [endoplasmic reticulum]

170. conversion of pravastatin to 3-alpha-5-beta-dihydroxy pravastatin in entercoytes, EC 1.14.13.-
   H+ + 2 NADPH + 2 O2 + pravastatin → 2 H2O + 2 NADP+ + 3'-alpha,5'beta-dihydroxy-pravastatin / 3'-alpha5'beta6'beta-trihydroxy pravastatin  (endoplasmic reticulum)
   Genes: CYP3A4
   Evidence: PMID 9929499, 1680649, 9804052, 11192473 Closed in the default model.

171. 35DHPVSitr
   3'-alpha,5'beta-dihydroxy-pravastatin / 3'-alpha5'beta6'beta-trihydroxy pravastatin [endoplasmic reticulum] → 3'-alpha,5'beta-dihydroxy-pravastatin / 3'-alpha5'beta6'beta-trihydroxy pravastatin [cytosol] Closed in the default model.

172. 3-alpha-5-beta-dihydroxy pravastatin exit into portal blood
   3'-alpha,5'beta-dihydroxy-pravastatin / 3'-alpha5'beta6'beta-trihydroxy pravastatin [cytosol] → 3'-alpha,5'beta-dihydroxy-pravastatin / 3'-alpha5'beta6'beta-trihydroxy pravastatin [extracellular]
   Evidence: PMID 11192473 Closed in the default model.

173. uptake of 3-alpha-5-beta-dihydroxy pravastatin by hepatocytes
   HCO3- [cytosol] + 3'-alpha,5'beta-dihydroxy-pravastatin / 3'-alpha5'beta6'beta-trihydroxy pravastatin [extracellular] → HCO3- [extracellular] + 3'-alpha,5'beta-dihydroxy-pravastatin / 3'-alpha5'beta6'beta-trihydroxy pravastatin [cytosol]
   Genes: SLCO1B1 or SLCO2B1
   Evidence: PMID 17177112 Closed in the default model.

174. oxidation of pravastatin to 3-hydroxy pravastatin in hepatocytes, EC 1.14.13.-, 1.14.13.30
   H+ + NADPH + O2 + pravastatin → H2O + NADP+ + 3'-S-hydroxy-pravastatin  (endoplasmic reticulum)
   Genes: CYP3A4 or CYP4F2 or CYP4F3
   Evidence: PMID 9929499, 1680649, 9804052, 11192473 Closed in the default model.

175. 3HPVSitr
   3'-S-hydroxy-pravastatin [endoplasmic reticulum] → 3'-S-hydroxy-pravastatin [cytosol] Closed in the default model.

176. efflux of 3-S-hydroxy-pravastatin into bile
   ATP [cytosol] + H2O [cytosol] + 3'-S-hydroxy-pravastatin [cytosol] → ADP [cytosol] + H+ [cytosol] + Pi [cytosol] + 3'-S-hydroxy-pravastatin [extracellular]
   Genes: ABCC2 or ABCB11 or ABCG2
   Evidence: PMID 16714062, 17177112 Closed in the default model.

177. 3-hydroxy pravastatin exit into portal blood
   3'-S-hydroxy-pravastatin [cytosol] → 3'-S-hydroxy-pravastatin [extracellular]
   Evidence: PMID 11192473 Closed in the default model.

178. 3HPVSCOAhc
   ATP + CoA + 3'-S-hydroxy-pravastatin → AMP + PPi + 3'-S-hydroxy-pravastatin-CoA  (cytosol)

179. 3HPVSCOAitm
   3'-S-hydroxy-pravastatin-CoA [mitochondria] ⇌ 3'-S-hydroxy-pravastatin-CoA [cytosol]

180. 3HPVSCOAitx
   3'-S-hydroxy-pravastatin-CoA [cytosol] → 3'-S-hydroxy-pravastatin-CoA [peroxisome] Closed in the default model.

181. beta oxidation of 3-S-hydroxy-pravastatin-CoA to tetranor-CoA in hepatocytes, peroxisomes, EC 1.3.3.6, 4.2.1.17, 1.1.1.35, 2.3.1.16
   2 CoA + 2 H2O + 2 NAD+ + O2 + 3'-S-hydroxy-pravastatin-CoA → 2 acetyl-CoA + 2 H+ + 2 H2O2 + 2 NADH + 3'-S-hydroxy-pravastatin-tetranor-CoA  (peroxisome)
   Genes: ACAA1 or EHHADH or HSD17B4 or ACOX1
   Evidence: PMID 1680649 Closed in the default model.

182. 3HPVSTETCOAitx
   3'-S-hydroxy-pravastatin-tetranor-CoA [peroxisome] → 3'-S-hydroxy-pravastatin-tetranor-CoA [cytosol] Closed in the default model.

183. oxidation of pravastatin to desacyl pravastatin in hepatocytes, EC 1.14.13.-
   6 H+ + NADPH + 5 SAH + pravastatin → 2 H2O + NADP+ + 5 SAM + desacyl dehydro-pravastatin  (endoplasmic reticulum)
   Genes: CYP3A4
   Evidence: PMID 9929499, 1680649, 9804052, 11192474

184. DSPVSitr
   desacyl dehydro-pravastatin [endoplasmic reticulum] ⇌ desacyl dehydro-pravastatin [cytosol]

185. efflux of desacyl dehydro-pravastatin into bile
   ATP [cytosol] + H2O [cytosol] + desacyl dehydro-pravastatin [cytosol] → ADP [cytosol] + H+ [cytosol] + Pi [cytosol] + desacyl dehydro-pravastatin [extracellular]
   Genes: ABCC2 or ABCB11 or ABCG2
   Evidence: PMID 16714062, 17177112 Closed in the default model.

186. exit of desacyl dehydro-pravastatin into hepatic vein
   desacyl dehydro-pravastatin [cytosol] ⇌ desacyl dehydro-pravastatin [extracellular]
   Evidence: PMID 1680649, 11192473, 9804052, 16714062, 18563955

187. glucuronidation of pravastatin in hepatocytes
   UDP-glucuronate + pravastatin → H+ + UDP + pravastatin glucuronide  (endoplasmic reticulum)
   Evidence: PMID 1680649, 11950779 Closed in the default model.

188. PVSGLUCitr
   pravastatin glucuronide [endoplasmic reticulum] → pravastatin glucuronide [cytosol] Closed in the default model.

189. efflux of pravastatin glucuronide into bile
   ATP [cytosol] + H2O [cytosol] + pravastatin glucuronide [cytosol] → ADP [cytosol] + H+ [cytosol] + Pi [cytosol] + pravastatin glucuronide [extracellular]
   Genes: ABCC2 or ABCB11 or ABCG2
   Evidence: PMID 16714062, 17177112 Closed in the default model.

190. exit of pravastatin glucuronide into hepatic vein
   pravastatin glucuronide [cytosol] → pravastatin glucuronide [extracellular]
   Evidence: PMID 1680649, 11192473, 9804052, 16714062, 18563955 Closed in the default model.

191. formation of triol metabolite of pravastatin in hepatocytes, EC 1.14.13.-
   2 H+ + 2 NADPH + 2 O2 + pravastatin → H2O2 + 2 NADP+ + triol metabolite of pravastatin  (endoplasmic reticulum)
   Genes: CYP3A4
   Evidence: PMID 9929499, 1680649, 9804052, 11192474 Closed in the default model.

192. oxidation of triol metabolite to 3-keto-5,6,-dihydroxy-pravastatin in hepatocytes, EC 1.14.13.-
   H+ + NADPH + O2 + triol metabolite of pravastatin → 2 H2O + NADP+ + 3-keto-5,6,-dihydroxy-pravastatin  (endoplasmic reticulum)
   Genes: CYP3A4
   Evidence: PMID 9929499, 1680649, 9804052, 11192474 Closed in the default model.

193. 56DHPVSitr
   3-keto-5,6,-dihydroxy-pravastatin [endoplasmic reticulum] → 3-keto-5,6,-dihydroxy-pravastatin [cytosol] Closed in the default model.

194. efflux of 3-keto-5,6,-dihydroxy-pravastatin into bile
   ATP [cytosol] + H2O [cytosol] + 3-keto-5,6,-dihydroxy-pravastatin [cytosol] → ADP [cytosol] + H+ [cytosol] + Pi [cytosol] + 3-keto-5,6,-dihydroxy-pravastatin [extracellular]
   Genes: ABCC2 or ABCB11 or ABCG2
   Evidence: PMID 16714062, 17177112 Closed in the default model.

195. exit of 3-keto-5,6,-dihydroxy-pravastatin into hepatic vein
   3-keto-5,6,-dihydroxy-pravastatin [cytosol] → 3-keto-5,6,-dihydroxy-pravastatin [extracellular]
   Evidence: PMID 1680649, 11192473, 9804052, 16714062, 18563955 Closed in the default model.

196. TRIPVSitr
   triol metabolite of pravastatin [endoplasmic reticulum] → triol metabolite of pravastatin [cytosol] Closed in the default model.

197. efflux of triol metabolite of pravastatin into bile
   ATP [cytosol] + H2O [cytosol] + triol metabolite of pravastatin [cytosol] → ADP [cytosol] + H+ [cytosol] + Pi [cytosol] + triol metabolite of pravastatin [extracellular]
   Genes: ABCC2 or ABCB11 or ABCG2
   Evidence: PMID 16714062, 17177112 Closed in the default model.

198. exit of triol metabolite of pravastatin into hepatic vein
   triol metabolite of pravastatin [cytosol] → triol metabolite of pravastatin [extracellular]
   Evidence: PMID 1680649, 11192473, 9804052, 16714062, 18563955 Closed in the default model.

199. conversion of lactone to acid form of atorvastatin in hepatocytes, EC 3.1.1.2
   H2O + atorvastatin-lactone → H+ + atorvastatin-acid  (cytosol)
   Genes: PON3
   Evidence: PMID 11038166, 14531725, 11950779 Closed in the default model.

200. uptake of atorvastatin by enterocytes by MCT1
   H+ [extracellular] + atorvastatin-acid [extracellular] ⇌ H+ [cytosol] + atorvastatin-acid [cytosol]
   Genes: SLC16A1
   Evidence: PMID 10751037, 14695265, 9639576

201. efflux of atorvastatin acid by P-gp from the enterocytes into lumen, EC 3.6.3.44
   ATP [cytosol] + H2O [cytosol] + atorvastatin-acid [cytosol] → ADP [cytosol] + H+ [cytosol] + Pi [cytosol] + atorvastatin-acid [extracellular]
   Genes: ABCB1
   Evidence: PMID 10751037, 15616150

202. uptake of atorvastatin by enterocytes
   HCO3- [cytosol] + atorvastatin-acid [extracellular] → HCO3- [extracellular] + atorvastatin-acid [cytosol]
   Genes: SLCO2B1 Closed in the default model.

203. lactonization of atorvastatin in hepatocytes
   ATP + atorvastatin-acid → AMP + PPi + atorvastatin-lactone  (cytosol)
   Evidence: PMID 11038166, 14531725, 11950779 Closed in the default model.

204. efflux of atorvastatin lactone by P-gp from the enterocytes into lumen, EC 3.6.3.44
   ATP [cytosol] + H2O [cytosol] + atorvastatin-lactone [cytosol] → ADP [cytosol] + H+ [cytosol] + Pi [cytosol] + atorvastatin-lactone [extracellular]
   Genes: ABCB1
   Evidence: PMID 15616150

205. passive diffusion of atorvastatin lactone into hepatocytes
   atorvastatin-lactone [extracellular] → atorvastatin-lactone [cytosol]
   Evidence: PMID 21710988, 14531725 Closed in the default model.

206. ATVLACitr
   atorvastatin-lactone [cytosol] ⇌ atorvastatin-lactone [endoplasmic reticulum]

207. oxidation of atorvastatin lactone to 2-hydroxy-atorvastatin-lactone in hepatocytes, EC 1.14.13.-, 1.14.14.1
   H+ + NADPH + O2 + atorvastatin-lactone → H2O + NADP+ + 2-hydroxy-atorvastatin-lactone / ortho-hydroxy-atorvastatin lactone  (endoplasmic reticulum)
   Genes: CYP3A5 or CYP3A4
   Evidence: PMID 14531725, 9804052, 12036392, 15998357, 16388406, 18720283

208. glucuronidation of 2-hydroxy-atorvastatin-lactone in hepatocytes, EC 2.4.1.17
   UDP-glucuronate + 2-hydroxy-atorvastatin-lactone / ortho-hydroxy-atorvastatin lactone → H+ + UDP + 2-hydroxy-atorvastatin-lactone-glucuronide  (endoplasmic reticulum)
   Genes: UGT1A3 or UGT1A4
   Evidence: PMID 17470524, 16258024

209. 2HATVLACGLUCitr
   2-hydroxy-atorvastatin-lactone-glucuronide [endoplasmic reticulum] ⇌ 2-hydroxy-atorvastatin-lactone-glucuronide [cytosol]

210. efflux of 2-hydroxy-atorvastatin-lactone-glucuronide into bile
   ATP [cytosol] + H2O [cytosol] + 2-hydroxy-atorvastatin-lactone-glucuronide [cytosol] → ADP [cytosol] + H+ [cytosol] + Pi [cytosol] + 2-hydroxy-atorvastatin-lactone-glucuronide [extracellular]
   Genes: ABCC2 or ABCB1
   Evidence: PMID 17470524, 16258024

211. oxidation of atorvastatin lactone to 4-hydroxy-atorvastatin-lactone in hepatocytes, EC 1.14.13.-, 1.14.14.1
   H+ + NADPH + O2 + atorvastatin-lactone → H2O + NADP+ + 4-hydroxy-atorvastatin-lactone / para-hydroxy-atorvastatin lactone  (endoplasmic reticulum)
   Genes: CYP3A5 or CYP3A4
   Evidence: PMID 14531725, 9804052, 12036392, 15998357, 16388406, 18720283

212. 4HATVLACitr
   4-hydroxy-atorvastatin-lactone / para-hydroxy-atorvastatin lactone [endoplasmic reticulum] ⇌ 4-hydroxy-atorvastatin-lactone / para-hydroxy-atorvastatin lactone [cytosol]

213. conversion of 4-hydroxy-atorvastatin-lactone to its acid form in hepatocytes, EC 3.1.1.2
   H2O + 4-hydroxy-atorvastatin-lactone / para-hydroxy-atorvastatin lactone → H+ + 4-hydroxy-atorvastatin-acid / para-hydroxy-atorvastatin acid  (cytosol)
   Genes: PON3
   Evidence: PMID 11038166, 14531725, 11950779 Closed in the default model.

214. efflux of 4-hydroxy-atorvastatin-acid into bile
   ATP [cytosol] + H2O [cytosol] + 4-hydroxy-atorvastatin-acid / para-hydroxy-atorvastatin acid [cytosol] → ADP [cytosol] + H+ [cytosol] + Pi [cytosol] + 4-hydroxy-atorvastatin-acid / para-hydroxy-atorvastatin acid [extracellular]
   Genes: ABCC2 or ABCB1
   Evidence: PMID 17470524, 16258024 Closed in the default model.

215. uptake of 4-hydroxy-atorvastatin-acid into hepatocytes
   HCO3- [cytosol] + 4-hydroxy-atorvastatin-acid / para-hydroxy-atorvastatin acid [extracellular] → HCO3- [extracellular] + 4-hydroxy-atorvastatin-acid / para-hydroxy-atorvastatin acid [cytosol]
   Genes: SLCO1B1 or SLCO2B1 Closed in the default model.

216. efflux of 4-hydroxy-atorvastatin-acid into portal blood
   4-hydroxy-atorvastatin-acid / para-hydroxy-atorvastatin acid [cytosol] → 4-hydroxy-atorvastatin-acid / para-hydroxy-atorvastatin acid [extracellular]
   Evidence: PMID 14531725, 9804052, 12036392, 18720283 Closed in the default model.

217. conversion of 4-hydroxy-atorvastatin-lactone to its acid form in hepatocytes
   ATP + 4-hydroxy-atorvastatin-acid / para-hydroxy-atorvastatin acid → AMP + PPi + 4-hydroxy-atorvastatin-lactone / para-hydroxy-atorvastatin lactone  (cytosol)
   Evidence: PMID 11038166, 14531725, 11950779 Closed in the default model.

218. efflux of 4-hydroxy-atorvastatin-lactone into bile
   ATP [cytosol] + H2O [cytosol] + 4-hydroxy-atorvastatin-lactone / para-hydroxy-atorvastatin lactone [cytosol] → ADP [cytosol] + H+ [cytosol] + Pi [cytosol] + 4-hydroxy-atorvastatin-lactone / para-hydroxy-atorvastatin lactone [extracellular]
   Genes: ABCC2 or ABCB1
   Evidence: PMID 17470524, 16258024 Closed in the default model.

219. efflux of 4-hydroxy-atorvastatin-lactone into portal blood
   4-hydroxy-atorvastatin-lactone / para-hydroxy-atorvastatin lactone [cytosol] ⇌ 4-hydroxy-atorvastatin-lactone / para-hydroxy-atorvastatin lactone [extracellular]
   Evidence: PMID 14531725, 9804052, 12036392, 18720283

220. uptake of 4-hydroxy-atorvastatin-lactone into hepatocytes
   HCO3- [cytosol] + 4-hydroxy-atorvastatin-lactone / para-hydroxy-atorvastatin lactone [extracellular] → HCO3- [extracellular] + 4-hydroxy-atorvastatin-lactone / para-hydroxy-atorvastatin lactone [cytosol]
   Genes: SLCO1B1 or SLCO2B1 Closed in the default model.

221. glucuronidation of atorvastatin lactone to atorvastain lactone ether glucuronide (G3) in hepatocytes, EC 2.4.1.17
   UDP-glucuronate + atorvastatin-lactone → H+ + UDP + atorvastatin-lactone-ether-glucuronide / G3  (endoplasmic reticulum)
   Genes: UGT2B7 or UGT1A1 or UGT1A8 or UGT1A3 or UGT1A4
   Evidence: PMID 17470524 Closed in the default model.

222. spontaneous conversion of atorvastain lactone ether glucuronide (G3) to atorvastatin-lactone in hepatocytes
   H2O + atorvastatin-lactone-ether-glucuronide / G3 → glucuronate + atorvastatin-lactone  (endoplasmic reticulum)
   Evidence: PMID 17470524 Closed in the default model.

223. ATVACIDitr
   atorvastatin-acid [cytosol] → atorvastatin-acid [endoplasmic reticulum] Closed in the default model.

224. oxidation of atorvastatin acid to 2-hydroxy-atorvastatin-acid in hepatocytes, EC 1.14.13.-, 1.14.14.1
   H+ + NADPH + O2 + atorvastatin-acid → H2O + NADP+ + 2-hydroxy-atorvastatin-acid / ortho-hydroxy-atorvastatin acid  (endoplasmic reticulum)
   Genes: CYP3A5 or CYP2C8 or CYP3A4
   Evidence: PMID 14531725, 9804052, 12036392, 15998357, 16388406, 18720283 Closed in the default model.

225. glucuronidation of 2-hydroxy-atorvastatin-acid in hepatocytes, EC 2.4.1.17
   UDP-glucuronate + 2-hydroxy-atorvastatin-acid / ortho-hydroxy-atorvastatin acid → UDP + 2-hydroxy-atorvastatin-acyl-glucuronide  (endoplasmic reticulum)
   Genes: UGT1A3 or UGT1A4
   Evidence: PMID 17470524, 16258024 Closed in the default model.

226. 2HATVACIDGLUCitr
   2-hydroxy-atorvastatin-acyl-glucuronide [endoplasmic reticulum] → 2-hydroxy-atorvastatin-acyl-glucuronide [cytosol] Closed in the default model.

227. efflux of 2-hydroxy-atorvastatin-acyl-glucuronide into bile
   ATP [cytosol] + H2O [cytosol] + 2-hydroxy-atorvastatin-acyl-glucuronide [cytosol] → ADP [cytosol] + H+ [cytosol] + Pi [cytosol] + 2-hydroxy-atorvastatin-acyl-glucuronide [extracellular]
   Genes: ABCC2 or ABCB1
   Evidence: PMID 17470524, 16258024 Closed in the default model.

228. 2HATVACIDitr
   2-hydroxy-atorvastatin-acid / ortho-hydroxy-atorvastatin acid [endoplasmic reticulum] → 2-hydroxy-atorvastatin-acid / ortho-hydroxy-atorvastatin acid [cytosol] Closed in the default model.

229. conversion of 2-hydroxy-atorvastatin-acid to its lactone form in hepatocytes
   ATP + 2-hydroxy-atorvastatin-acid / ortho-hydroxy-atorvastatin acid → AMP + PPi + 2-hydroxy-atorvastatin-lactone / ortho-hydroxy-atorvastatin lactone  (cytosol)
   Evidence: PMID 11038166, 14531725, 11950779 Closed in the default model.

230. conversion of 2-hydroxy-atorvastatin-lactone to its acid form in hepatocytes, EC 3.1.1.2
   H2O + 2-hydroxy-atorvastatin-lactone / ortho-hydroxy-atorvastatin lactone → H+ + 2-hydroxy-atorvastatin-acid / ortho-hydroxy-atorvastatin acid  (cytosol)
   Genes: PON3
   Evidence: PMID 11038166, 14531725, 11950779 Closed in the default model.

231. efflux of 2-hydroxy-atorvastatin-acid into bile
   ATP [cytosol] + H2O [cytosol] + 2-hydroxy-atorvastatin-acid / ortho-hydroxy-atorvastatin acid [cytosol] → ADP [cytosol] + H+ [cytosol] + Pi [cytosol] + 2-hydroxy-atorvastatin-acid / ortho-hydroxy-atorvastatin acid [extracellular]
   Genes: ABCC2 or ABCB1
   Evidence: PMID 17470524, 16258024 Closed in the default model.

232. uptake of 2-hydroxy-atorvastatin-acid into hepatocytes
   HCO3- [cytosol] + 2-hydroxy-atorvastatin-acid / ortho-hydroxy-atorvastatin acid [extracellular] → HCO3- [extracellular] + 2-hydroxy-atorvastatin-acid / ortho-hydroxy-atorvastatin acid [cytosol]
   Genes: SLCO1B1 or SLCO2B1 Closed in the default model.

233. efflux of 2-hydroxy-atorvastatin-acid into portal blood
   2-hydroxy-atorvastatin-acid / ortho-hydroxy-atorvastatin acid [cytosol] → 2-hydroxy-atorvastatin-acid / ortho-hydroxy-atorvastatin acid [extracellular]
   Evidence: PMID 14531725, 9804052, 12036392, 18720283 Closed in the default model.

234. efflux of 2-hydroxy-atorvastatin-lactone into bile
   ATP [cytosol] + H2O [cytosol] + 2-hydroxy-atorvastatin-lactone / ortho-hydroxy-atorvastatin lactone [cytosol] → ADP [cytosol] + H+ [cytosol] + Pi [cytosol] + 2-hydroxy-atorvastatin-lactone / ortho-hydroxy-atorvastatin lactone [extracellular]
   Genes: ABCC2 or ABCB1
   Evidence: PMID 17470524, 16258024 Closed in the default model.

235. uptake of 2-hydroxy-atorvastatin-lactone into hepatocytes
   HCO3- [cytosol] + 2-hydroxy-atorvastatin-lactone / ortho-hydroxy-atorvastatin lactone [extracellular] → HCO3- [extracellular] + 2-hydroxy-atorvastatin-lactone / ortho-hydroxy-atorvastatin lactone [cytosol]
   Genes: SLCO1B1 or SLCO2B1 Closed in the default model.

236. efflux of 2-hydroxy-atorvastatin-lactone into portal blood
   2-hydroxy-atorvastatin-lactone / ortho-hydroxy-atorvastatin lactone [cytosol] → 2-hydroxy-atorvastatin-lactone / ortho-hydroxy-atorvastatin lactone [extracellular]
   Evidence: PMID 14531725, 9804052, 12036392, 18720283 Closed in the default model.

237. oxidation of atorvastatin acid to 4-hydroxy-atorvastatin-acid in hepatocytes, EC 1.14.13.-, 1.14.14.1
   H+ + NADPH + O2 + atorvastatin-acid → H2O + NADP+ + 4-hydroxy-atorvastatin-acid / para-hydroxy-atorvastatin acid  (endoplasmic reticulum)
   Genes: CYP3A5 or CYP2C8 or CYP3A4
   Evidence: PMID 14531725, 9804052, 12036392, 15998357, 16388406, 18720283 Closed in the default model.

238. 4HATVACIDitr
   4-hydroxy-atorvastatin-acid / para-hydroxy-atorvastatin acid [endoplasmic reticulum] → 4-hydroxy-atorvastatin-acid / para-hydroxy-atorvastatin acid [cytosol] Closed in the default model.

239. glucuronidation of atorvastatin to atorvastatin acyl glucuronide (G2) in hepatocytes, EC 2.4.1.17
   UDP-glucuronate + atorvastatin-acid → UDP + atorvastatin-acyl-glucuronide / G2  (endoplasmic reticulum)
   Genes: UGT2B7 or UGT1A1 or UGT1A8 or UGT1A3 or UGT1A4
   Evidence: PMID 17470524 Closed in the default model.

240. spontaneous conversion of glucuronide (G2) to lactone form of atorvastatin
   atorvastatin-acyl-glucuronide / G2 → glucuronate + atorvastatin-lactone  (endoplasmic reticulum)
   Evidence: PMID 17470524 Closed in the default model.

241. glucuronidation of atorvastatin to atorvastatin ether glucuronide (G1) in hepatocytes, EC 2.4.1.17
   2 UDP-glucuronate + atorvastatin-acid → 2 H+ + 2 UDP + atorvastatin-ether-glucuronide -G1  (endoplasmic reticulum)
   Genes: UGT1A9 or UGT1A3 or UGT1A4
   Evidence: PMID 17470524 Closed in the default model.

242. spontaneous conversion of atorvastatin ether glucuronide (G1) to atorvastatin-acid
   2 H2O + atorvastatin-ether-glucuronide -G1 → 2 glucuronate + atorvastatin-acid  (endoplasmic reticulum)
   Evidence: PMID 17470524 Closed in the default model.

243. passive diffusion of atorvastatin into enterocytes
   atorvastatin-acid [extracellular] → atorvastatin-acid [cytosol]
   Evidence: PMID 21710988, 14531725 Closed in the default model.

244. exit of rosuvastatin into hepatic vein
   rosuvastatin [cytosol] → rosuvastatin [extracellular]
   Evidence: PMID 11256847, 14693307 Closed in the default model.

245. RSVitr
   rosuvastatin [cytosol] → rosuvastatin [endoplasmic reticulum] Closed in the default model.

246. demethylation of rosuvastatin in hepatocytes, EC 1.14.13.-
   H+ + NADPH + O2 + 2 SAH + rosuvastatin → H2O2 + NADP+ + 2 SAM + N-desmethyl-rosuvastatin  (endoplasmic reticulum)
   Genes: CYP2C9 or CYP2C19
   Evidence: PMID 14693307, 11256847, 22108655 Closed in the default model.

247. glucuronidation of rosuvastatin in hepatocytes
   2 UDP-glucuronate + rosuvastatin → 2 UDP + rosuvastatin-glucuronide  (endoplasmic reticulum)
   Evidence: PMID 14693307, 11256847, 22108655 Closed in the default model.

248. spontaneous conversion to rosuvastatin-5S-lactone in hepatocytes
   rosuvastatin-glucuronide → 2 glucuronate + rosuvastatin-5S-lactone  (endoplasmic reticulum)
   Evidence: PMID 14693307, 11256847, 22108655, 11950779, 15801541 Closed in the default model.

249. beta-glucuronidase of rosuvastatin-glucuronide in hepatocytes
   2 H2O + rosuvastatin-glucuronide → 2 glucuronate + 2 H+ + rosuvastatin  (endoplasmic reticulum)
   Evidence: PMID 14693307, 11256847, 22108655, 11950779, 15801541 Closed in the default model.

250. efflux of thiomethyl-sulphoxide-acetaminophen-glucuronide into hepatic vein
   ATP [cytosol] + H2O [cytosol] + thiomethyl-sulphoxide-acetaminophen-glucuronide [cytosol] → ADP [cytosol] + H+ [cytosol] + Pi [cytosol] + thiomethyl-sulphoxide-acetaminophen-glucuronide [extracellular]
   Evidence: PMID 1026559, 11215692 Closed in the default model.

251. 3ISPVSitr
   3-alpha-iso-pravastatin [endoplasmic reticulum] → 3-alpha-iso-pravastatin [cytosol] Closed in the default model.

252. 3OHACMPitr
   3-hydroxy-acetaminophen [cytosol] → 3-hydroxy-acetaminophen [endoplasmic reticulum] Closed in the default model.

253. 5OHFVSGLUitr
   5-hydroxy-fluvastatin-glucuronide [cytosol] → 5-hydroxy-fluvastatin-glucuronide [endoplasmic reticulum] Closed in the default model.

254. 6CSMVitr
   6'-beta-carboxy-simvastatin-lactone form [cytosol] → 6'-beta-carboxy-simvastatin-lactone form [endoplasmic reticulum] Closed in the default model.

255. 6HMSMVitr
   6'-beta-hydroxy-methyl-simvastatin-lactone form [cytosol] → 6'-beta-hydroxy-methyl-simvastatin-lactone form [endoplasmic reticulum] Closed in the default model.

256. 6OHFVSitr
   6-hydroxy-fluvastatin [cytosol] → 6-hydroxy-fluvastatin [endoplasmic reticulum] Closed in the default model.

257. 6OHFVSGLUitr
   6-hydroxy-fluvastatin-glucuronide [cytosol] → 6-hydroxy-fluvastatin-glucuronide [endoplasmic reticulum] Closed in the default model.

258. AM1ACCSitr
   AM1Ac (cyclosporine) [cytosol] → AM1Ac (cyclosporine) [endoplasmic reticulum] Closed in the default model.

259. AM1CGLCitr
   AM1c-glucuronide (cyclosporine) [cytosol] → AM1c-glucuronide (cyclosporine) [endoplasmic reticulum] Closed in the default model.

260. CARIBUPGLU_Sitr
   S-carboxy ibuprofen glucuronide [cytosol] → S-carboxy ibuprofen glucuronide [endoplasmic reticulum] Closed in the default model.

261. CRVSM31itr
   cerivastatin-M31 [cytosol] → cerivastatin-M31 [endoplasmic reticulum] Closed in the default model.

262. DEOXFVSitx
   deoxy-fluvastatin-dinor [cytosol] → deoxy-fluvastatin-dinor [peroxisome] Closed in the default model.

263. DESFVSitr
   N-desisopropyl-fluvastatin [cytosol] → N-desisopropyl-fluvastatin [endoplasmic reticulum] Closed in the default model.

264. EPOXTACitr
   31-O-Desmethyl,19-Hydroxy,37, 39-Epoxy-tacrolimus [cytosol] → 31-O-Desmethyl,19-Hydroxy,37, 39-Epoxy-tacrolimus [endoplasmic reticulum] Closed in the default model.

265. FVSTETitr
   des-isopropyl-dihydro-fluvastatin-tetranor [cytosol] → des-isopropyl-dihydro-fluvastatin-tetranor [endoplasmic reticulum] Closed in the default model.

266. glucuronidation of des-isopropyl-dihydro-fluvastatin-tetranor
   UDP-glucuronate + des-isopropyl-dihydro-fluvastatin-tetranor → H+ + UDP + des-isopropyl-dihydro-fluvastatin-tetranor-glucuronide  (endoplasmic reticulum)
   Evidence: PMID 8104114 Closed in the default model.

267. FVSTETGLUitr
   des-isopropyl-dihydro-fluvastatin-tetranor-glucuronide [cytosol] → des-isopropyl-dihydro-fluvastatin-tetranor-glucuronide [endoplasmic reticulum] Closed in the default model.

268. GLC3MEACPitr
   glucuronide-conjugate of 3-methoxy-acetaminophen [cytosol] → glucuronide-conjugate of 3-methoxy-acetaminophen [endoplasmic reticulum] Closed in the default model.

269. GTACMPitr
   glucuronide-thiomethyl-acetaminophen conjugate [cytosol] → glucuronide-thiomethyl-acetaminophen conjugate [endoplasmic reticulum] Closed in the default model.

270. LSTN1GLUCitr
   Losartan-N1-glucuronide [cytosol] → Losartan-N1-glucuronide [endoplasmic reticulum] Closed in the default model.

271. LSTNM1itr
   Losartan-M1 [cytosol] → Losartan-M1 [endoplasmic reticulum] Closed in the default model.

272. LSTNM2itr
   Losartan-M2 [cytosol] → Losartan-M2 [endoplasmic reticulum] Closed in the default model.

273. LSTNM4itr
   Losartan-M4 (glucuronide derivative) [cytosol] → Losartan-M4 (glucuronide derivative) [endoplasmic reticulum] Closed in the default model.

274. LSTNM5itr
   Losartan-M5 [cytosol] → Losartan-M5 [endoplasmic reticulum] Closed in the default model.

275. NDERSVitr
   N-desmethyl-rosuvastatin [cytosol] → N-desmethyl-rosuvastatin [endoplasmic reticulum] Closed in the default model.

276. PTVSTM3itr
   pitavastatin-M3 [cytosol] → pitavastatin-M3 [endoplasmic reticulum] Closed in the default model.

277. RSVLACitr
   rosuvastatin-5S-lactone [cytosol] → rosuvastatin-5S-lactone [endoplasmic reticulum] Closed in the default model.

278. TMDM3itr
   Torasemide-M3 [cytosol] → Torasemide-M3 [endoplasmic reticulum] Closed in the default model.

279. TMDM5itr
   Torasemide-M5 [cytosol] → Torasemide-M5 [endoplasmic reticulum] Closed in the default model.

280. TSACMGLUCitr
   thiomethyl-sulphoxide-acetaminophen-glucuronide [cytosol] → thiomethyl-sulphoxide-acetaminophen-glucuronide [endoplasmic reticulum] Closed in the default model.